Cardiolipin Biosynthesis CL(20:2(11Z,14Z)/18:1(9Z)/18:1(9Z)/22:5(7Z,10Z,13Z,16Z,19Z)) (SMP0240563)

Organism: Homo sapiens
Category: Metabolite Pathway / Metabolic

Description:
Cardiolipin (CL) is an important component of the inner mitochondrial membrane where it constitutes about 20% of the total lipid composition. It is essential for the optimal function of numerous enzymes that are involved in mitochondrial energy metabolism (Wikipedia). Cardiolipin biosynthesis occurs mainly in the mitochondria, but there also exists an alternative synthesis route for CDP-diacylglycerol that takes place in the endoplasmic reticulum. This second route may supplement this pathway. All membrane-localized enzymes are coloured dark green in the image. First, dihydroxyacetone phosphate (or glycerone phosphate) from glycolysis is used by the cytosolic enzyme glycerol-3-phosphate dehydrogenase [NAD(+)] to synthesize sn-glycerol 3-phosphate. Second, the mitochondrial outer membrane enzyme glycerol-3-phosphate acyltransferase esterifies an acyl-group to the sn-1 position of sn-glycerol 3-phosphate to form 1-acyl-sn-glycerol 3-phosphate (lysophosphatidic acid or LPA). Third, the enzyme 1-acyl-sn-glycerol-3-phosphate acyltransferase converts LPA into phosphatidic acid (PA or 1,2-diacyl-sn-glycerol 3-phosphate) by esterifying an acyl-group to the sn-2 position of the glycerol backbone. PA is then transferred to the inner mitochondrial membrane to continue cardiolipin synthesis. Fourth, magnesium-dependent phosphatidate cytidylyltransferase catalyzes the conversion of PA into CDP-diacylglycerol. Fifth, CDP-diacylglycerol--glycerol-3-phosphate 3-phosphatidyltransferase synthesizes phosphatidylglycerophosphate (PGP). Sixth, phosphatidylglycerophosphatase and protein-tyrosine phosphatase dephosphorylates PGP to form phosphatidylglycerol (PG). Last, cardiolipin synthase catalyzes the synthesis of cardiolipin by transferring a phosphatidyl group from a second CDP-diacylglycerol to PG. It requires a divalent metal cation cofactor.

Reactions among these elements:
1. Dihydroxyacetone phosphate + NADH => Glycerol 3-phosphate + NAD; enzyme: Glycerol-3-phosphate dehydrogenase [NAD(+)], cytoplasmic (GPD1)
2. Eicosadienoyl-CoA + Glycerol 3-phosphate => Coenzyme A + LysoPA(20:2(11Z,14Z)/0:0); enzyme: Glycerol-3-phosphate acyltransferase (GPAM)

Proteins:
Glycerol-3-phosphate dehydrogenase [NAD(+)], cytoplasmic (GPD1, P21695); 1-Acyl-sn-glycerol-3-phosphate acyltransferase epsilon (AGPAT5, Q9NUQ2); Phosphatidate cytidylyltransferase 2 (CDS2, O95674); CDP-diacylglycerol--glycerol-3-phosphate 3-phosphatidyltransferase, mitochondrial (PGS1, Q32NB8); Phosphatidylglycerophosphatase and protein-tyrosine phosphatase 1 (PTPMT1, Q8WUK0); Cardiolipin synthase (CRLS1, Q9UJA2); Glycerol-3-phosphate acyltransferase

Genes in the diagram:
GPAM

Metabolites:
CDP-DG(18:1(9Z)/22:5(7Z,10Z,13Z,16Z,19Z)); Coenzyme A; Cytidine monophosphate; Cytidine triphosphate; Dihydroxyacetone phosphate; Eicosadienoyl-CoA; Glycerol 3-phosphate; Hydrogen Ion; LysoPA(20:2(11Z,14Z)/0:0); NAD; NADH; Oleoyl-CoA; PA(20:2(11Z,14Z)/18:1(9Z)); PG(16:0/16:0); Phosphate; Pyrophosphate; Water

References:
PMID 16678169, PMID 21173190, PMID 22409430, PMID 18238778, PMID 24549054, PMID 7772607, PMID 14702039, PMID 17974005